AGORA2 Klebsiella pneumoniae VAKPC309: Vitamin B6 metabolism
Organism: Klebsiella pneumoniae VAKPC309
15 reactions and 27 genes.
Reactions are grouped by the subsystem they have in other AGORA2 strains.

1. Erythrose 4-phosphate dehydrogenase (E4PD), EC 1.2.1.72
   D-Erythrose 4-phosphate + H2O + NAD+ <=> 4-Phospho-D-erythronate + 2 H+ + NADH  (cytoplasm)
   Genes: HK50_RS09690 or HK50_RS06020 or HK50_RS09035
   MetaNetX MNXR1822

2. Erythronate 4-phosphate (4per) dehydrogenase (PERD), EC 1.1.1.290
   4-Phospho-D-erythronate + NAD+ <=> H+ + NADH + 2-Oxo-3-hydroxy-4-phosphobutanoate  (cytoplasm)
   Genes: 1284832.3.2663_4.peg or 1284832.3.2664_4.peg or 1284832.3.3255_4.peg or 1284832.3.4904_3.peg or 1284832.3.807_4.peg
   MetaNetX MNXR4160

3. O-Phospho-4-hydroxy-L-threonine:2-oxoglutarate aminotransferase (OHPBAT), EC 2.6.1.52
   L-glutamate + 2-Oxo-3-hydroxy-4-phosphobutanoate <=> 2-Oxoglutarate + O-Phospho-4-hydroxy-L-threonine  (cytoplasm)
   Genes: 1284832.3.3837.peg
   MetaNetX MNXR32039

4. 4-Hydroxy-L-threonine synthase (4HTHRS), EC 4.2.3.1
   H2O + O-Phospho-4-hydroxy-L-threonine => 4-Hydroxy-L-threonine + phosphate  (cytoplasm)
   Genes: HK50_RS19665 or WP_002887863.1
   MetaNetX MNXR239

5. NAD-dependent threonine 4-phosphate dehydrogenase (PHTHRDH), EC 1.1.1.262
   NAD+ + O-Phospho-4-hydroxy-L-threonine <=> 2-Amino-3-oxo-4-phosphonooxybutyrate + H+ + NADH  (cytoplasm)
   Genes: 1284832.3.170_6.peg or 1284832.3.3970_6.peg
   MetaNetX MNXR85368

6. 4-hydroxythreonine-4-phosphate dehydrogenase (AMOPBHL), EC 1.1.1.262
   2-Amino-3-oxo-4-phosphonooxybutyrate + H+ => 3-Amino-2-oxopropyl phosphate + CO2  (cytoplasm)
   Genes: WP_004151623.1 or HK50_RS25705 or HK50_RS06815
   MetaNetX MNXR85587

7. pyridoxine 5-phosphate synthase (PDX5PSYN), EC 2.6.99.2
   3-Amino-2-oxopropyl phosphate + 1-deoxy-D-xylulose 5-phosphate => 2 H2O + H+ + Pyridoxine 5-phosphate + phosphate  (cytoplasm)
   Genes: 1284832.3.2502.peg
   MetaNetX MNXR8716

8. Pyridoxine 5-Phosphate Oxidase (PDX5PO), EC 1.4.3.5
   O2 + Pyridoxine 5-phosphate => Hydrogen peroxide + Pyridoxal 5-phosphate  (cytoplasm)
   Genes: 1284832.3.1427.peg
   MetaNetX MNXR4138

9. Pyridoxal 5-Phosphate Phosphatase (PYDXPP), EC 3.1.3.74
   H2O + Pyridoxal 5-phosphate => phosphate + Pyridoxal  (cytoplasm)
   Genes: 1284832.3.3668_16.peg
   Rhea 20536; KEGG R00173; MetaNetX MNXR103368

10. Pyridoxal Kinase (PYDXK), EC 2.7.1.35
   ATP + Pyridoxal => ADP + H+ + Pyridoxal 5-phosphate  (cytoplasm)
   Genes: 1284832.3.1425_11.peg or 1284832.3.2832_11.peg
   Rhea 10227; KEGG R00174; MetaNetX MNXR103361

11. pyridoxine 5-phosphate oxidase (anaerboic (PDX5PO2), EC 1.4.3.5
   NAD+ + Pyridoxine 5-phosphate => H+ + NADH + Pyridoxal 5-phosphate  (cytoplasm)

12. 4-(phosphonooxy)threonine:NAD oxidoreductase (POTOR)
   NAD+ + O-Phospho-4-hydroxy-L-threonine <=> 3-Amino-2-oxopropyl phosphate + CO2 + NADH  (cytoplasm)
   Genes: HK50_RS06815 or WP_004151623.1 or HK50_RS25705

13. Pyridoxamine Kinase (PYDAMK), EC 2.7.1.35
   ATP + Pyridoxamine => ADP + H+ + Pyridoxamine 5-phosphate  (cytoplasm)
   Genes: HK50_RS12360 or WP_002907739.1 or HK50_RS19495 or HK50_RS19670 or WP_002887853.1
   Rhea 25107; KEGG R02493; MetaNetX MNXR103357

14. Pyridoxamine 5-Phosphate Oxidase (PYAM5POr), EC 1.4.3.5
   H2O + O2 + Pyridoxamine 5-phosphate => Hydrogen peroxide + Ammonium + Pyridoxal 5-phosphate  (cytoplasm)
   Genes: HK50_RS19485
   MetaNetX MNXR84084

15. Pyridoxine Kinase (PYDXNK), EC 2.7.1.35
   ATP + Pyridoxine => ADP + H+ + Pyridoxine 5-phosphate  (cytoplasm)
   Genes: HK50_RS19495 or HK50_RS12360 or WP_002907739.1 or WP_002887853.1 or HK50_RS19670
   Rhea 25111; KEGG R01909; MetaNetX MNXR103362